One subsystem of SRR9220650.asm1 (Gibbons-Lab/2021_microbiome_course_data), a genome-scale metabolic model of an organism or community that the file does not name: 11 reactions and 10 genes.
The model file names no subsystems; reactions are grouped by the subsystem or pathway that their identifiers have in BiGG, VMH, KEGG or MetaCyc, so a group may be only a fragment of its pathway.

reaction | equation | compartment | EC | gene rule | PMID
Carboxymycobactin transport via ton system  extracellular | Iron(III) chelated carboxymycobactin T (R=8 carbon, final carbon is carboxyl group) [extracellular space] + H+ [periplasm] -> Iron(III) chelated carboxymycobactin T (R=8 carbon, final carbon is carboxyl group) [periplasm] + H+ [cytosol] | several | - | k141_146_241 and k141_28_263 and k141_28_264 | -
Carboxymycobactin transport via ABC system  periplasm | ATP [cytosol] + Iron(III) chelated carboxymycobactin T (R=8 carbon, final carbon is carboxyl group) [periplasm] + H2O [cytosol] -> ADP [cytosol] + Iron(III) chelated carboxymycobactin T (R=8 carbon, final carbon is carboxyl group) [cytosol] + H+ [cytosol] + Phosphate [cytosol] | several | - | k141_146_242 or (k141_77_397 and k141_77_398) | -
Carboxymycobactin secretion  to periplasm | Carboxymycobactin T (R=8 carbon, final carbon is carboxyl group) [cytosol] + H+ [periplasm] -> Carboxymycobactin T (R=8 carbon, final carbon is carboxyl group) [periplasm] + H+ [cytosol] | several | - | - | -
Carboxymycobactin secretion  to extracellular | Carboxymycobactin T (R=8 carbon, final carbon is carboxyl group) [periplasm] + H+ [periplasm] -> Carboxymycobactin T (R=8 carbon, final carbon is carboxyl group) [extracellular space] + H+ [cytosol] | several | - | - | -
Iron transport from ferric dicitrate via ABC system  periplasm | ATP [cytosol] + Fe(III)dicitrate [periplasm] + H2O [cytosol] -> ADP [cytosol] + Fe(III)dicitrate [cytosol] + H+ [cytosol] + Phosphate [cytosol] | several | - | k141_146_242 or (k141_77_397 and k141_77_398) | -
Ferric dicitrate chelation | 2 Citrate + Iron (Fe3+) <-> Fe(III)dicitrate | cytosol | - | none (spontaneous) | -
Ferric dicitrate reductase  fmn | 2 Fe(III)dicitrate + Reduced FMN -> 4 Citrate + 2 Fe2+ + FMN C17H19N4O9P + 2 H+ | cytosol | - | k141_46_47 | -
Ferrypioverdine  Pputida specific  Ton dependent transport | Ferrypyoverdine P putida KT2440 specific [extracellular space] + H+ [periplasm] -> Ferrypyoverdine P putida KT2440 specific [periplasm] + H+ [cytosol] | several | - | k141_28_263 and k141_28_264 and k141_77_264 | -
Ferrypyoverdine  dissociation reduction  Pputida specific | 2 Ferrypyoverdine P putida KT2440 specific + Reduced pyrroloquinoline-quinone <-> 2 Fe2+ + 2 H+ + Pyrroloquinoline-quinone + 2 Pyoverdine P putida specific | periplasm | - | - | -
Pyoverdine export system | ATP [cytosol] + H2O [cytosol] + Pyoverdine P putida specific [periplasm] -> ADP [cytosol] + H+ [cytosol] + Phosphate [cytosol] + Pyoverdine P putida specific [extracellular space] | several | - | k141_77_5 and k141_77_605 | -
Ferripyoverdine complex formation  P putida KT2440 specific | Iron (Fe3+) + Pyoverdine P putida specific <-> Ferrypyoverdine P putida KT2440 specific | extracellular space | - | none (spontaneous) | -

Subsystem: Iron uptake and metabolism